Reactions with no subsystem in Firmicutes bacterium CAG:94 (part 2 of 2)
Subsystem of 1262989.0 (lanl/friendlyNets), a genome-scale metabolic model of Firmicutes bacterium CAG:94. It holds 188 reactions and 163 genes.

reaction | equation | compartment | EC | gene rule | PMID
rxn07980_c0: 3-hydroxyacyl-[acyl-carrier-protein] dehydratase (n-C18:1) | (R)-3-hydroxy-cis-vacc-11-enoyl-[acyl-carrier protein] ⇌ trans-3-cis-11-vacceoyl-[acyl-carrier protein] + H2O | cytosol | 4.2.1.61 | CDD31584.1 | -
rxn09988_c0: alpha-N-arabinofuranosidase | Arabinan + 2 H2O → 3 L-Arabinose | cytosol | 3.2.1.55 | CDD28862.1 | -
rxn05389_c0: 7-methyl-3-oxo-octanoyl-ACP:NADP+ oxidoreductase | 7-methyl-3-oxo-octanoyl-ACP + NADPH + H+ ⇌ NADP + 7-methyl-3-hydroxy-octanoyl-ACP | cytosol | 1.1.1.0 | CDD31007.1 | -
rxn05390_c0: 7-methyl-3-hydroxy-octanoyl-ACP hydro-lyase | 7-methyl-3-hydroxy-octanoyl-ACP ⇌ 7-methyl-trans-oct-2-enoyl-ACP + H2O | cytosol | 4.2.1.0 | CDD31584.1 | -
rxn12643_c0: aminopeptidase | Ala-Leu + H2O → L-Leucine + L-Alanine | cytosol | 3.4.13.18 | CDD31511.1 or CDD27613.1 | -
rxn10294_c0: isotetradecanoyl-lipoteichoic acid synthesis (n=24), linked, unsubstituted | Diglucosyl-1,2 diisotetradecanoylglycerol + 24 CDPglycerol ⇌ Isotetradecanoyllipoteichoic acid (n=24), linked, unsubstituted + 24 CMP + 24 H+ | cytosol | 2.7.8.12 | CDD30200.1 | -
rxn10303_c0: isotetradecanoyl-lipoteichoic acid synthesis (n=24), linked, glucose substituted | 24 UDP-glucose + Isotetradecanoyllipoteichoic acid (n=24), linked, unsubstituted ⇌ Isotetradecanoyllipoteichoic acid (n=24), linked, glucose substituted + 24 UDP | cytosol | 2.4.1.52 | CDD28632.1 | -
rxn05251_c0: FACOAL170(anteiso) | fa12 + ATP + CoA → fa12coa + PPi + AMP | cytosol | 6.2.1.3 | CDD28332.1 | -
rxn13782_c0: Protein biosynthesis | → Protein biosynthesis | cytosol | - | (CDD30823.1 and CDD28696.1 and CDD30233.1 and CDD30518.1 and CDD31647.1 and CDD31492.1 and CDD30169.1 and CDD31507.1 and CDD31505.1 and CDD30212.1 and CDD27609.1 and CDD31502.1 and CDD29298.1 and CDD30571.1 and CDD31515.1 and CDD29601.1 and CDD31496.1 and CDD30378.1 and CDD29296.1 and CDD31493.1 and CDD31483.1 and CDD29600.1 and CDD31487.1 and (CDD30479.1 or CDD30480.1) and CDD31125.1 and CDD27446.1 and CDD31499.1 and CDD28524.1 and CDD30701.1 and CDD30313.1 and CDD31491.1 and CDD31501.1 and CDD29647.1 and CDD31508.1 and CDD31133.1 and CDD31489.1 and CDD31376.1 and CDD31657.1 and CDD30674.1 and CDD31495.1 and CDD31258.1 and CDD29724.1 and CDD31498.1 and CDD30644.1 and CDD31649.1 and CDD31504.1 and CDD31209.1 and CDD31503.1 and CDD30516.1 and CDD31514.1 and CDD28118.1 and CDD31457.1 and CDD30631.1 and CDD31506.1 and CDD31520.1 and CDD31517.1 and CDD30317.1 and CDD28091.1 and CDD31223.1 and CDD28116.1 and CDD31516.1 and CDD31494.1 and CDD28568.1 and CDD31497.1 and CDD30167.1 and CDD31500.1) or CDD31645.1 or CDD30703.1 or CDD31651.1 | -
rxn05430_c0: 14-methyl-3-oxo-pentadecanoyl-ACP:NADP+ oxidoreductase | 14-methyl-3-oxo-pentadecanoyl-ACP + NADPH + H+ ⇌ 14-methyl-3-hydroxy-pentadecanoyl-ACP + NADP | cytosol | 1.1.1.0 | CDD31007.1 | -
rxn09176_c0: polyphosphate kinase | ATP + Phosphate ⇌ ADP + PPi | cytosol | 2.7.4.1 | CDD31211.1 | -
rxn05364_c0: 6-methyl-3-oxo-octanoyl-ACP:NADP+ oxidoreductase | 6-methyl-3-oxo-octanoyl-ACP + NADPH + H+ ⇌ NADP + 6-methyl-3-hydroxy-octanoyl-ACP | cytosol | 1.1.1.0 | CDD31007.1 | -
rxn05365_c0: 6-methyl-3-hydroxy-octanoyl-ACP hydro-lyase | 6-methyl-3-hydroxy-octanoyl-ACP ⇌ 6-methyl-trans-oct-2-enoyl-ACP + H2O | cytosol | 4.2.1.0 | CDD31584.1 | -
rxn08073_c0: N-Acetyl-D-glucosamine(anhydrous)N-Acetylmuramyl-tripeptide amidase | N-Acetyl-D-glucosamine(anhydrous)N-Acetylmuramyl-tripeptide + H2O ⇌ L-alanine-D-glutamate-meso-2,6-diaminoheptanedioate + N-Acetyl-D-glucosamine(anhydrous)N-Acetylmuramic acid | cytosol | - | CDD31074.1 or CDD31278.1 or CDD31274.1 or CDD31155.1 | -
rxn08123_c0: anhydrous-N-Acetylmuramyl-tripeptide amidase | 1,6-anhydrous-N-Acetylmuramyl-tripeptide + H2O ⇌ 1,6-anhydrous-N-Acetylmuramate + L-alanine-D-glutamate-meso-2,6-diaminoheptanedioate | cytosol | - | CDD31074.1 or CDD31278.1 or CDD31274.1 or CDD31155.1 | -
rxn08124_c0: anhydrous-N-Acetylmuramyl-tetrapeptide amidase | 1,6-anhydrous-N-Acetylmuramyl-tetrapeptide + H2O ⇌ L-alanine-D-glutamate-meso-2,6-diaminoheptanedioate-D-alanine + 1,6-anhydrous-N-Acetylmuramate | cytosol | - | CDD31074.1 or CDD31278.1 or CDD31274.1 or CDD31155.1 | -
rxn08076_c0: N-Acetyl-D-glucosamine(anhydrous)N-Acetylmuramyl-tetrapeptide amidase | N-Acetyl-D-glucosamine(anhydrous)N-Acetylmuramyl-tetrapeptide + H2O ⇌ L-alanine-D-glutamate-meso-2,6-diaminoheptanedioate-D-alanine + N-Acetyl-D-glucosamine(anhydrous)N-Acetylmuramic acid | cytosol | - | CDD31074.1 or CDD31278.1 or CDD31274.1 or CDD31155.1 | -
rxn05376_c0: 12-methyl-3-oxo-tetra-decanoyl-ACP:NADP+ oxidoreductase | 12-methyl-3-oxo-tetra-decanoyl-ACP + NADPH + H+ ⇌ NADP + 12-methyl-3-hydroxy-tetra-decanoyl-ACP | cytosol | 1.1.1.0 | CDD31007.1 | -
rxn05377_c0: 12-methyl-3-hydroxy-tetra-decanoyl-ACP hydro-lyase | 12-methyl-3-hydroxy-tetra-decanoyl-ACP ⇌ 12-methyl-trans-tetra-dec-2-enoyl-ACP + H2O | cytosol | 4.2.1.0 | CDD31584.1 | -
rxn10258_c0: isohexadecanoyl-Diacylglycerol kinase | 1,2-Diisohexadecanoyl-sn-glycerol + ATP → ADP + 1,2-diisohexadecanoyl-sn-glycerol 3-phosphate | cytosol | 2.7.1.107 | CDD27700.1 | -
rxn10225_c0: isohexadecanoyl-phosphatidate cytidylyltransferase | CTP + 1,2-diisohexadecanoyl-sn-glycerol 3-phosphate → CDP-1,2-diisohexadecanoylglycerol + PPi + H+ | cytosol | 2.7.7.41 | CDD30206.1 | -
rxn08299_c0: diacylglycerol kinase (n-C18:0) | 1,2-Diacyl-sn-glycerol dioctadecanoyl + ATP → ADP + 1,2-dioctadecanoyl-sn-glycerol 3-phosphate | cytosol | 2.7.1.107 | CDD27700.1 | -
rxn08311_c0: CDP-diacylglycerol synthetase (n-C18:0) | 1,2-dioctadecanoyl-sn-glycerol 3-phosphate + CTP → CDP-1,2-dioctadecanoylglycerol + PPi + H+ | cytosol | 2.7.7.41 | CDD30206.1 | -
rxn05380_c0: 14-methyl-3-oxo-hexa-decanoyl-ACP:NADP+ oxidoreductase | 14-methyl-3-oxo-hexa-decanoyl-ACP + NADPH + H+ ⇌ 14-methyl-3-hydroxy-hexa-decanoyl-ACP + NADP | cytosol | 1.1.1.0 | CDD31007.1 | -
rxn09450_c0: fatty-acid--CoA ligase (hexadecenoate), peroxisomal | ATP + CoA + hexadecenoate → Hexadecenoyl-CoA + PPi + AMP | cytosol | - | CDD28332.1 | -
rxn08380_c0: 1-Deoxy-D-xylulose kinase | 1-Deoxy-D-xylulose + ATP → ADP + H+ + 1-deoxy-D-xylulose5-phosphate | cytosol | 2.7.1.- | CDD30620.1 or CDD27200.1 | -
rxn05397_c0: 11-methyl-3-oxo-dodecanoyl-ACP:NADP+ oxidoreductase | 11-methyl-3-oxo-dodecanoyl-ACP + NADPH + H+ ⇌ 11-methyl-3-hydroxy-dodecanoyl-ACP + NADP | cytosol | 1.1.1.0 | CDD31007.1 | -
rxn05405_c0: 15-methyl-3-oxo-hexa-decanoyl-ACP:NADP+ oxidoreductase | 15-methyl-3-oxo-hexa-decanoyl-ACP + NADPH + H+ ⇌ 15-methyl-3-hydroxy-hexa-decanoyl-ACP + NADP | cytosol | 1.1.1.0 | CDD31007.1 | -
rxn00547_c0: ATP:D-fructose 6-phosphotransferase | D-Fructose + ATP → ADP + H+ + D-fructose-6-phosphate | cytosol | 2.7.1.1, 2.7.1.4 | CDD27735.1 | -
rxn00559_c0: D-mannose-6-phosphate aldose-ketose-isomerase | D-mannose-6-phosphate ⇌ D-fructose-6-phosphate | cytosol | 5.3.1.8 | CDD27467.1 | -
rxn00558_c0: D-glucose-6-phosphate aldose-ketose-isomerase | D-glucose-6-phosphate ⇌ D-fructose-6-phosphate | cytosol | 5.3.1.9 | CDD30375.1 | -
rxn08089_c0: 1-octadec-7-enoyl-sn-glycerol 3-phosphate O-acyltransferase (n-C18:1) | Octadecenoyl-ACP + 1-octadec-11-enoyl-sn-glycerol 3-phosphate + H+ → ACP + 1,2-dioctadec-11-enoyl-sn-glycerol 3-phosphate | cytosol | 2.3.1.51 | CDD31067.1 | -
rxn10253_c0: isoheptadecanoyl-Diacylglycerol kinase | 1,2-Diisoheptadecanoyl-sn-glycerol + ATP ⇌ 1,2-diisoheptadecanoyl-sn-glycerol 3-phosphate + ADP | cytosol | 2.7.1.107 | CDD27700.1 | -
rxn10220_c0: isoheptadecanoyl-phosphatidate cytidylyltransferase | CTP + 1,2-diisoheptadecanoyl-sn-glycerol 3-phosphate → PPi + H+ + CDP-1,2-diisoheptadecanoylglycerol | cytosol | 2.7.7.41 | CDD30206.1 | -
rxn07979_c0: 3-hydroxyacyl-[acyl-carrier-protein] dehydratase (n-C18:0) | R-3-Hydroxyoctadecanoyl-acyl-carrierprotein- ⇌ trans-octadec-2-enoyl-[acyl-carrier protein] + H2O | cytosol | 4.2.1.61 | CDD31584.1 | -
rxn09996_c0: teichuronic acid (n=45), unlinked, GalNAc-GlcA repeated | 45 UDPglucuronate + 45 UDP-N-acetyl-D-galactosamine ⇌ teichuronic acid (GlcA + GalNac, 45 repeating unit) + 45 UDP + 45 UMP | cytosol | - | CDD27109.1 | -
rxn05460_c0: 3-Oxooctodecanoyl-ACP:malonyl-[acyl-carrier-protein] C-acyltransferase (decarboxylating) | hexadecanoyl-acp + Malonyl-acyl-carrierprotein- → CO2 + ACP + 3-Oxooctodecanoyl-ACP | cytosol | 2.3.1.0 | CDD31682.1 | -
rxn05461_c0: 3-Hydroxyoctodecanoyl-ACP:NADP+ oxidoreductase | 3-Oxooctodecanoyl-ACP + NADPH + H+ ⇌ 3-Hydroxyoctodecanoyl-ACP + NADP | cytosol | 1.1.1.0 | CDD31680.1 or CDD31007.1 | -
rxn05462_c0: trans-Octodec-2-enoyl-ACP hydro-lyase | 3-Hydroxyoctodecanoyl-ACP ⇌ trans-Octodec-2-enoyl-ACP + H2O | cytosol | 4.2.1.0 | CDD31584.1 | -
rxn08793_c0: L-Lactate dehydrogenase (menaquinone) | Menaquinone 8 + L-Lactate → Menaquinol 8 + Pyruvate | cytosol | 1.1.2.3 | CDD30637.1 | -
rxn10257_c0: anteisopentadecanoyl-Diacylglycerol kinase | 1,2-Dianteisopentadecanoyl-sn-glycerol + ATP ⇌ ADP + 1,2-dianteisopentadecanoyl-sn-glycerol 3-phosphate | cytosol | 2.7.1.107 | CDD27700.1 | -
rxn10224_c0: anteisopentadecanoyl-phosphatidate cytidylyltransferase | 1,2-dianteisopentadecanoyl-sn-glycerol 3-phosphate + CTP → PPi + H+ + CDP-1,2-dianteisopentadecanoylglycerol | cytosol | 2.7.7.41 | CDD30206.1 | -
rxn10296_c0: anteisopentadecanoyl-lipoteichoic acid synthesis (n=24), linked, unsubstituted | Diglucosyl-1,2 dianteisopentadecanoylglycerol + 24 CDPglycerol ⇌ Anteisopentadecanoyllipoteichoic acid (n=24), linked, unsubstituted + 24 CMP + 24 H+ | cytosol | 2.7.8.12 | CDD30200.1 | -
rxn05393_c0: 9-methyl-3-oxo-decanoyl-ACP:NADP+ oxidoreductase | 9-methyl-3-oxo-decanoyl-ACP + NADPH + H+ ⇌ 9-methyl-3-hydroxy-decanoyl-ACP + NADP | cytosol | 1.1.1.0 | CDD31007.1 | -
rxn05394_c0: 9-methyl-3-hydroxy-decanoyl-ACP hydro-lyase | 9-methyl-3-hydroxy-decanoyl-ACP ⇌ 9-methyl-trans-dec-2-enoyl-ACP + H2O | cytosol | 4.2.1.0 | CDD31584.1 | -
rxn10293_c0: anteisoheptadecanoyl-lipoteichoic acid synthesis (n=24), linked, unsubstituted | Diglucosyl-1,2 dianteisoheptadecanoylglycerol + 24 CDPglycerol ⇌ Anteisoheptadecanoyllipoteichoic acid (n=24), linked, unsubstituted + 24 CMP + 24 H+ | cytosol | 2.7.8.12 | CDD30200.1 | -
rxn05247_c0: FACOAL140(ISO) | fa1 + ATP + CoA → fa1coa + PPi + AMP | cytosol | 6.2.1.3 | CDD28332.1 | -
rxn03892_c0: PPTT | Isopentenyldiphosphate + pendp → PPi + H+ + all-trans-Hexaprenyl diphosphate | cytosol | 2.5.1.-, 2.5.1.33 | CDD29233.1 | -
rxn03891_c0: trans-hexaprenyltranstransferase | Isopentenyldiphosphate + all-trans-Hexaprenyl diphosphate → all-trans-Heptaprenyl diphosphate + PPi + H+ | cytosol | 2.5.1.-, 2.5.1.30 | CDD29233.1 | -
rxn12008_c0: rxn12008 | Isopentenyldiphosphate + all-trans-Heptaprenyl diphosphate → Farnesylfarnesylgeraniol + PPi + H+ | cytosol | 2.5.1.- | - | -
rxn00743_c0: Glycerone phosphate phosphohydrolase (alkaline optimum) | H2O + Glycerone-phosphate → Phosphate + Glycerone | cytosol | 3.1.3.1, 3.1.3.2 | CDD27279.1 | -
rxn05252_c0: FACOAL170(ISO) | fa11 + ATP + CoA → fa11coa + PPi + AMP | cytosol | 6.2.1.3 | CDD28332.1 | -
rxn10295_c0: isopentadecanoyl-lipoteichoic acid synthesis (n=24), linked, unsubstituted | Diglucosyl-1,2 diisopentadecanoylglycerol + 24 CDPglycerol ⇌ Isopentadecanoyllipoteichoic acid (n=24), linked, unsubstituted + 24 CMP + 24 H+ | cytosol | 2.7.8.12 | CDD30200.1 | -
rxn05249_c0: FACOAL150(ISO) | fa3 + ATP + CoA → fa3coa + PPi + AMP | cytosol | 6.2.1.3 | CDD28332.1 | -
rxn08898_c0: murein D,D-endopeptidase (murein4px4px4p) (periplasm) | three disacharide linked murein units (tetrapeptide crosslinked tetrapeptide (A2pm->D-ala) & tetrapeptide corsslinked tetrapeptide (A2pm->D-ala)) (middle of chain) + H2O ⇌ three disacharide linked murein units (tetrapeptide crosslinked tetrapeptide (A2pm->D-ala), one uncrosslinked tetrapaptide) (middle of chain) | cytosol | - | CDD31374.1 or CDD30368.1 or CDD31270.1 or CDD29129.1 or CDD30318.1 | -
rxn08294_c0: diacylglycerol kinase (n-C12:0) | 1,2-Diacyl-sn-glycerol didodecanoyl + ATP → ADP + 1,2-didodecanoyl-sn-glycerol 3-phosphate | cytosol | 2.7.1.107 | CDD27700.1 | -
rxn08306_c0: CDP-diacylglycerol synthetase (n-C12:0) | 1,2-didodecanoyl-sn-glycerol 3-phosphate + CTP → CDP-1,2-didodecanoylglycerol + PPi + H+ | cytosol | 2.7.7.41 | CDD30206.1 | -
rxn05414_c0: 6-methyl-3-oxo-heptanoyl-ACP:NADP+ oxidoreductase | 6-methyl-3-oxo-heptanoyl-ACP + NADPH + H+ ⇌ 6-methyl-3-hydroxy-heptanoyl-ACP + NADP | cytosol | 1.1.1.0 | CDD31007.1 | -
rxn10290_c0: myristoyl-lipoteichoic acid synthesis (n=24), linked, unsubstituted | Diglucosyl-1,2 dimyristoylglycerol + 24 CDPglycerol ⇌ 24 CMP + 24 H+ + Myristoyllipoteichoic acid (n=24), linked, unsubstituted | cytosol | 2.7.8.12 | CDD30200.1 | -
rxn10299_c0: myristoyl-lipoteichoic acid synthesis (n=24), linked, glucose substituted | Myristoyllipoteichoic acid (n=24), linked, unsubstituted + 24 UDP-glucose ⇌ Myristoyllipoteichoic acid (n=24), linked, glucose substituted + 24 UDP | cytosol | 2.4.1.52 | CDD28632.1 | -
rxn10192_c0: CDP-glycerol:poly(glycerophosphate) glycerophosphotransferase | 45 CDPglycerol + N-Acetyl-beta-D-mannosaminyl-1,4-N-acetyl-D- glucosaminyldiphosphoundecaprenol ⇌ 45 CMP + 45 H+ + Prenol-45n teichoic acid | cytosol | 2.7.8.12 | CDD30200.1 | -
rxn10193_c0: Poly(glycerol-phosphate) alpha-glucosyltransferase | Prenol-45n teichoic acid + 45 UDP-glucose ⇌ 45 UDP + Prenol-45n teichoic acid-glucose substituted | cytosol | 2.4.1.52 | CDD28632.1 | -
rxn08942_c0: Maltodextrin phosphorylase (maltohexaose) | Phosphate + Maltohexaose ⇌ Glucose-1-phosphate + Maltopentaose | cytosol | - | CDD30793.1 or CDD27214.1 | -
rxn08941_c0: Maltodextrin phosphorylase (maltopentaose) | Maltopentaose + Phosphate ⇌ Glucose-1-phosphate + Maltotetraose | cytosol | - | CDD30793.1 or CDD27214.1 | -
rxn05740_c0: 1,4-alpha-glucan-branching enzyme | Phosphate + Glycogen ⇌ Glucose-1-phosphate + glycogen(n-1) | cytosol | - | CDD30793.1 or CDD27214.1 | -
rxn08615_c0: glycogen synthase (ADPGlc) | glycogen(n-1) + ADPglucose ⇌ Glycogen + ADP | cytosol | 2.4.1.21 | CDD31013.1 or CDD27344.1 | -
rxn07977_c0: 3-hydroxyacyl-[acyl-carrier-protein] dehydratase (n-C14:1) | (R)-3-hydroxy-cis-myristol-7-eoyl-[acyl-carrier protein] ⇌ trans-3-cis-7-myristoleoyl-[acyl-carrier protein] + H2O | cytosol | 4.2.1.61 | CDD31584.1 | -
rxn05368_c0: 8-methyl-3-oxo-decanoyl-ACP:NADP+ oxidoreductase | 8-methyl-3-oxo-decanoyl-ACP + NADPH + H+ ⇌ 8-methyl-3-hydroxy-decanoyl-ACP + NADP | cytosol | 1.1.1.0 | CDD31007.1 | -
rxn10289_c0: palmitoyl-lipoteichoic acid synthesis (n=24), linked, unsubstituted | Diglucosyl-1,2 dipalmitoylglycerol + 24 CDPglycerol ⇌ 24 CMP + 24 H+ + Palmitoyllipoteichoic acid (n=24), linked, unsubstituted | cytosol | 2.7.8.12 | CDD30200.1 | -
rxn10298_c0: palmitoyl-lipoteichoic acid synthesis (n=24), linked, glucose substituted | 24 UDP-glucose + Palmitoyllipoteichoic acid (n=24), linked, unsubstituted ⇌ 24 UDP + Palmitoyllipoteichoic acid (n=24), linked, glucose substituted | cytosol | 2.4.1.52 | CDD28632.1 | -
rxn05360_c0: 4-methyl-3-oxo-hexanoyl-ACP:NADP+ oxidoreductase | 4-methyl-3-oxo-hexanoyl-ACP + NADPH + H+ ⇌ 4-methyl-3-hydroxy-hexanoyl-ACP + NADP | cytosol | 1.1.1.0 | CDD31007.1 | -
rxn09296_c0: hydrogen peroxide reductase (thioredoxin) | H2O2 + trdrd → 2 H2O + trdox | cytosol | 1.11.1.- | CDD31055.1 | -
rxn10255_c0: isotetradecanoyl-Diacylglycerol kinase | 1,2-Diisotetradecanoyl-sn-glycerol + ATP ⇌ ADP + 1,2-diisotetradecanoyl-sn-glycerol 3-phosphate | cytosol | 2.7.1.107 | CDD27700.1 | -
rxn10222_c0: isotetradecanoyl-phosphatidate cytidylyltransferase | 1,2-diisotetradecanoyl-sn-glycerol 3-phosphate + CTP → CDP-1,2-diisotetradecanoylglycerol + PPi + H+ | cytosol | 2.7.7.41 | CDD30206.1 | -
rxn05372_c0: 10-methyl-3-oxo-dodecanoyl-ACP:NADP+ oxidoreductase | 10-methyl-3-oxo-dodecanoyl-ACP + NADPH + H+ ⇌ 10-methyl-3-hydroxy-dodecanoyl-ACP + NADP | cytosol | 1.1.1.0 | CDD31007.1 | -
rxn05426_c0: 12-methyl-3-oxo-tridecanoyl-ACP:NADP+ oxidoreductase | 12-methyl-3-oxo-tridecanoyl-ACP + NADPH + H+ ⇌ 12-methyl-3-hydroxy-tridecanoyl-ACP + NADP | cytosol | 1.1.1.0 | CDD31007.1 | -
rxn00104_c0: polyphosphate kinase | ATP + PPi + H+ ⇌ ADP + Triphosphate | cytosol | 2.7.4.1 | CDD31211.1 | -
rxn10052_c0: adenylate kinase (Inorganic triphosphate) | Triphosphate + AMP ⇌ ADP + PPi | cytosol | - | CDD31510.1 | -
rxn09448_c0: fatty-acid--CoA ligase (octadecenoate) | octadecenoate + ATP + CoA → Octadecenoyl-CoA + PPi + AMP | cytosol | - | CDD28332.1 | -
rxn08295_c0: diacylglycerol kinase (n-C14:0) | 1,2-Diacyl-sn-glycerol ditetradecanoyl + ATP → ADP + 1,2-ditetradecanoyl-sn-glycerol 3-phosphate | cytosol | 2.7.1.107 | CDD27700.1 | -
rxn08298_c0: diacylglycerol kinase (n-C16:1) | 1,2-Diacyl-sn-glycerol dihexadec-9-enoyl + ATP → ADP + 1,2-dihexadec-9-enoyl-sn-glycerol 3-phosphate | cytosol | 2.7.1.107 | CDD27700.1 | -
rxn08310_c0: CDP-diacylglycerol synthetase (n-C16:1) | 1,2-dihexadec-9-enoyl-sn-glycerol 3-phosphate + CTP → CDP-1,2-dihexadec-9-enoylglycerol + PPi + H+ | cytosol | 2.7.7.41 | CDD30206.1 | -
rxn04132_c0: rxn04132 | 5-Hydroxyisourate + H2O → CO2 + H+ + (R)-Allantoin | cytosol | - | - | -
rxn04133_c0: rxn04133 | H2O + 5-Hydroxyisourate → Allantoin + CO2 + H+ | cytosol | - | - | -
rxn23589_c0: RXN-13329 | NH3 + Glyoxalate → H2O + Iminoglycine | cytosol | - | - | -
rxn02898_c0: O-Succinylbenzoyl-CoA 1,4-dihydroxy-2-naphthoate-lyase | Succinylbenzoyl-CoA → CoA + 1-4-Dihydroxy-2-naphthoate | cytosol | 4.1.3.36 | - | -
rxn10197_c0: TECA4S | H2O + 30 UDP-glucose + 30 UDP-N-acetyl-D-galactosamine → 30 UDP + 30 H+ + 30 UMP + tcam | cytosol | - | - | -
rxn05229_c0: NCAIR synthetase and NCAIR mutase | ATP + H2CO3 + AIR → ADP + Phosphate + H+ + 5'-Phosphoribosyl-4-carboxy-5-aminoimidazole | cytosol | - | - | -
rxn10282_c0: stearoyl-UDP-glucosyltransferase (monoglucosyl) | UDP-glucose + 1,2-Diacyl-sn-glycerol dioctadecanoyl → Monoglucosyl-1,2 distearoylglycerol + UDP | cytosol | - | - | -
rxn10273_c0: stearoyl-UDP-glucosyltransferase (diglucosyl) | UDP-glucose + Monoglucosyl-1,2 distearoylglycerol → UDP + Diglucosyl-1,2 distearoylglycerol | cytosol | - | - | -
rxn10291_c0: stearoyl-lipoteichoic acid synthesis (n=24), linked, unsubstituted | Diglucosyl-1,2 distearoylglycerol + 24 CDPglycerol ⇌ Stearoyllipoteichoic acid (n=24), linked, unsubstituted + 24 CMP + 24 H+ | cytosol | 2.7.8.12 | CDD30200.1 | -
rxn10300_c0: stearoyl-lipoteichoic acid synthesis (n=24), linked, glucose substituted | 24 UDP-glucose + Stearoyllipoteichoic acid (n=24), linked, unsubstituted ⇌ Stearoyllipoteichoic acid (n=24), linked, glucose substituted + 24 UDP | cytosol | 2.4.1.52 | CDD28632.1 | -
rxn10309_c0: stearoyl-lipoteichoic acid synthesis (n=24), linked, N-acetylglucosamine substituted | 24 UDP-N-acetylglucosamine + Stearoyllipoteichoic acid (n=24), linked, unsubstituted → 24 UDP + Stearoyllipoteichoic acid (n=24), linked, N-acetyl-D-glucosamine | cytosol | 2.7.8.- | - | -
rxn08528_c0: fumarate reductase | Fumarate + 2-Demethylmenaquinol 8 → Succinate + 2-Demethylmenaquinone 8 | cytosol | 1.3.99.1 | - | -
rxn00137_c0: Adenosine 3',5'-bisphosphate 3'-phosphohydrolase | H2O + Adenosine 3-5-bisphosphate → Phosphate + AMP | cytosol | 3.1.3.7 | - | -
rxn06672_c0: biotin-carboxyl-carrier-protein:carbon-dioxide ligase (ADP-forming) | H2CO3 + Holo-[carboxylase] + ATP → Carboxybiotin-carboxyl-carrier protein + ADP + Phosphate + H+ | cytosol | 6.3.4.14 | CDD31684.1 and CDD30140.1 and CDD31587.1 | -
rxn06673_c0: Acetyl-CoA:carbon-dioxide ligase (ADP-forming) | Acetyl-CoA + Carboxybiotin-carboxyl-carrier protein → Malonyl-CoA + Holo-[carboxylase] | cytosol | 6.4.1.2 | CDD31589.1 and CDD31588.1 | -